Path2Models BMID000000140536: Pentose and glucuronate interconversions
Organism: Rickettsia prowazekii str. Dachau
1 reaction and 1 gene.
The model assigns no subsystems; reactions are grouped by the KEGG pathway of their KEGG reaction, so a group may be only a fragment of its pathway. Arrows are two-way because the pipeline did not curate directions.

- H2O + UDP-D-glucose(2-) + 2 NAD(+) <=> 3 H(+) + 2 NADH(2-) + UDP-alpha-D-glucuronate(3-) in the intracellular. UDP-glucose:NAD+ 6-oxidoreductase (EC 1.1.1.22), encoded by MA3_03815. KEGG R00286.